# Metabolic pathways - Gemmata obscuriglobus (part 5 of 6)
KEGG pathway gog01100
Organism: Gemmata obscuriglobus (Prokaryotes > Bacteria > Planctomycetota > Gemmata)
Genes are placed on KEGG's reference pathway by orthology. The organism may not use every step.

## Further reactions
* D-Ribose 5-phosphate <=> 5-Phospho-alpha-D-ribose 1-diphosphate. ATP + D-Ribose 5-phosphate <=> AMP + 5-Phospho-alpha-D-ribose 1-diphosphate (R01049, EC 2.7.6.1). Catalysed by ribose-phosphate pyrophosphokinase: C1280_15845.
* 2-Oxoadipate <=> Glutaryl-CoA. 2-Oxoadipate + CoA + NAD+ <=> Glutaryl-CoA + CO2 + NADH + H+ (R01933, EC 1.2.1.-). Catalysed by dihydrolipoyl dehydrogenase: lpdA; 2-oxoglutarate dehydrogenase E2 component (dihydrolipoamide succinyltransferase): C1280_32535.
* Malonyl-[acyl-carrier protein] + Hexadecanoyl-[acp] <=> 3-Oxostearoyl-[acp]. Hexadecanoyl-[acp] + Malonyl-[acyl-carrier protein] <=> 3-Oxostearoyl-[acp] + Acyl-carrier protein + CO2 (R07762, EC 2.3.1.179). Catalysed by 3-oxoacyl-[acyl-carrier-protein] synthase II: C1280_07705, fabF, C1280_34825, C1280_34830.
* 3-Oxostearoyl-[acp] <=> (3R)-3-Hydroxyoctadecanoyl-[acyl-carrier protein]. 3-Oxostearoyl-[acp] + NADPH + H+ <=> (3R)-3-Hydroxyoctadecanoyl-[acyl-carrier protein] + NADP+ (R07763, EC 1.1.1.100). Catalysed by 3-oxoacyl-[acyl-carrier protein] reductase: C1280_00440, C1280_03775, C1280_12305, C1280_16690, C1280_17870, C1280_20110, folK, C1280_34635, C1280_34845.
* (3R)-3-Hydroxyoctadecanoyl-[acyl-carrier protein] <=> (2E)-Octadecenoyl-[acp]. (3R)-3-Hydroxyoctadecanoyl-[acyl-carrier protein] <=> (2E)-Octadecenoyl-[acp] + H2O (R07764, EC 2.3.1.-, 4.2.1.-). Catalysed by 3-hydroxyacyl-[acyl-carrier-protein] dehydratase: C1280_17440, C1280_34835, C1280_34850.
* (2E)-Octadecenoyl-[acp] <=> Octadecanoyl-[acyl-carrier protein]. (2E)-Octadecenoyl-[acp] + NADH + H+ <=> Octadecanoyl-[acyl-carrier protein] + NAD+ (R07765, EC 1.3.1.9). Catalysed by enoyl-[acyl-carrier protein] reductase I: C1280_22930.
* Octanoic acid <=> [Lipoyl-carrier protein E2]-N6-octanoyl-L-lysine. ATP + Octanoic acid + Lipoyl-carrier protein E2 <=> [Lipoyl-carrier protein E2]-N6-octanoyl-L-lysine + AMP + Diphosphate (R12429, EC 6.3.1.20). Catalysed by lipoate---protein ligase: C1280_30555.
* CoA <=> Acyl-carrier protein. CoA + Apo-[acyl-carrier protein] <=> Adenosine 3',5'-bisphosphate + Acyl-carrier protein (R01625, EC 2.7.8.7, 2.7.8.-). Catalysed by holo-[acyl-carrier protein] synthase: C1280_22200; 4'-phosphopantetheinyl transferase: C1280_13975.
* Acyl-carrier protein <=> Pantetheine 4'-phosphate. Acyl-carrier protein + H2O <=> Pantetheine 4'-phosphate + Apo-[acyl-carrier protein] (R01623, EC 3.1.4.14). Catalysed by acyl carrier protein phosphodiesterase: C1280_19255.
* Episterol <=> 5,7,24(28)-Ergostatrienol. Episterol + 2 Ferrocytochrome b5 + Oxygen + 2 H+ <=> 5,7,24(28)-Ergostatrienol + 2 Ferricytochrome b5 + 2 H2O (R07505). Catalysed by Delta7-sterol 5-desaturase: C1280_08430.
* 3-Oxopropanoate <=> beta-Alanine. beta-Alanine + 2-Oxoglutarate <=> 3-Oxopropanoate + L-Glutamate (R00908, EC 2.6.1.19). Catalysed by 4-aminobutyrate aminotransferase: C1280_35575.
* Propanoyl-CoA <=> Enzyme N6-(S-propyldihydrolipoyl)lysine. Propanoyl-CoA + Enzyme N6-(dihydrolipoyl)lysine <=> CoA + Enzyme N6-(S-propyldihydrolipoyl)lysine (R10998, EC 2.3.1.168). Catalysed by 2-oxoisovalerate dehydrogenase E2 component (dihydrolipoyl transacylase): C1280_30830.
* 2,5-Dichloro-4-oxohex-2-enedioate <=> 2,5-Dichloro-carboxymethylenebut-2-en-4-olide. 2,5-Dichloro-carboxymethylenebut-2-en-4-olide + H2O <=> 2,5-Dichloro-4-oxohex-2-enedioate (R06835, EC 3.1.1.45). Catalysed by carboxymethylenebutenolidase: C1280_05480, C1280_11115.
* L-Glutamate <=> L-Glutamine. L-Glutamine + H2O <=> L-Glutamate + Ammonia (R00256, EC 3.5.1.2, 6.3.5.5). Catalysed by carbamoyl-phosphate synthase large subunit: carB; carbamoyl-phosphate synthase small subunit: C1280_32385; phosphoribosylformylglycinamidine synthase subunit PurQ / glutaminase: purQ.
* 2-Oxoglutarate <=> L-Glutamate. 2 L-Glutamate + NADP+ <=> L-Glutamine + 2-Oxoglutarate + NADPH + H+ (R00114, EC 1.4.1.13). Catalysed by glutamate synthase (NADPH) small chain: gltD.
* L-Glutamate <=> (S)-1-Pyrroline-5-carboxylate. (S)-1-Pyrroline-5-carboxylate + NAD+ + 2 H2O <=> L-Glutamate + NADH + H+ (R00707, EC 1.2.1.88). Catalysed by RHH-type transcriptional regulator, proline utilization regulon repressor / proline dehydrogenase / delta 1-pyrroline-5-carboxylate dehydrogenase: pruA.
* 2-Oxoglutarate <=> L-Glutamate. L-Glutamate + NAD+ + H2O <=> 2-Oxoglutarate + Ammonia + NADH + H+ (R00243, EC 1.4.1.3). Catalysed by glutamate dehydrogenase (NAD(P)+): C1280_23500.
* (4R)-4-Hydroxy-2-oxoglutarate <=> L-erythro-4-Hydroxyglutamate. L-erythro-4-Hydroxyglutamate + 2-Oxoglutarate <=> (4R)-4-Hydroxy-2-oxoglutarate + L-Glutamate (R05052, EC 2.6.1.1). Catalysed by aspartate aminotransferase: C1280_00935, C1280_09175, C1280_32765.
* L-erythro-4-Hydroxyglutamate <=> L-1-Pyrroline-3-hydroxy-5-carboxylate. L-1-Pyrroline-3-hydroxy-5-carboxylate + NAD+ + 2 H2O <=> L-erythro-4-Hydroxyglutamate + NADH + H+ (R04444, EC 1.2.1.88). Catalysed by RHH-type transcriptional regulator, proline utilization regulon repressor / proline dehydrogenase / delta 1-pyrroline-5-carboxylate dehydrogenase: pruA.
* L-erythro-4-Hydroxyglutamate <=> L-1-Pyrroline-3-hydroxy-5-carboxylate. L-1-Pyrroline-3-hydroxy-5-carboxylate + NADP+ + 2 H2O <=> L-erythro-4-Hydroxyglutamate + NADPH + H+ (R04445, EC 1.2.1.88). Catalysed by RHH-type transcriptional regulator, proline utilization regulon repressor / proline dehydrogenase / delta 1-pyrroline-5-carboxylate dehydrogenase: pruA.
* L-erythro-4-Hydroxyglutamate <=> L-4-Hydroxyglutamate semialdehyde. L-erythro-4-Hydroxyglutamate + NADH + H+ <=> L-4-Hydroxyglutamate semialdehyde + NAD+ + H2O (R05051, EC 1.2.1.88). Catalysed by RHH-type transcriptional regulator, proline utilization regulon repressor / proline dehydrogenase / delta 1-pyrroline-5-carboxylate dehydrogenase: pruA.
* Glyoxylate <=> Glycolate. Glycolate + Acceptor <=> Glyoxylate + Reduced acceptor (R00476, EC 1.1.99.14). Catalysed by glycolate dehydrogenase FAD-linked subunit: C1280_19540; glycolate dehydrogenase FAD-binding subunit: C1280_23085; glycolate dehydrogenase iron-sulfur subunit: C1280_23090.
* L-Serine + Glyoxylate <=> Glycine + Hydroxypyruvate. L-Serine + Pyruvate <=> Hydroxypyruvate + L-Alanine (R00585, EC 2.6.1.51). Catalysed by alanine-glyoxylate transaminase / serine-glyoxylate transaminase / serine-pyruvate transaminase: C1280_14580.
* Glycine <=> L-2-Amino-3-oxobutanoic acid. Acetyl-CoA + Glycine <=> CoA + L-2-Amino-3-oxobutanoic acid (R00371, EC 2.3.1.29). Catalysed by glycine C-acetyltransferase: kbl (C1280_29205).
* Glycine <=> L-Threonine. L-Threonine <=> Glycine + Acetaldehyde (R00751, EC 4.1.2.48). Catalysed by threonine aldolase: C1280_22040.
* Acetate <=> Acetyl adenylate. ATP + Acetate <=> Diphosphate + Acetyl adenylate (R00316, EC 6.2.1.1). Catalysed by acetyl-CoA synthetase: acs.
* Acetyl adenylate <=> Acetyl-CoA. Acetyl adenylate + CoA <=> AMP + Acetyl-CoA (R00236, EC 6.2.1.1). Catalysed by acetyl-CoA synthetase: acs.
* Acetaldehyde <=> Acetate. Acetaldehyde + NAD+ + H2O <=> Acetate + NADH + H+ (R00710, EC 1.2.1.3). Catalysed by aldehyde dehydrogenase (NAD+): C1280_25950, C1280_35565.
* Acetaldehyde <=> Phosphonoacetaldehyde. Phosphonoacetaldehyde + H2O <=> Acetaldehyde + Orthophosphate (R00747, EC 3.11.1.1). Catalysed by phosphonoacetaldehyde hydrolase: phnX (C1280_29860).
* alpha-D-Ribose 1,2-cyclic phosphate 5-phosphate <=> D-Ribose 1,5-bisphosphate. alpha-D-Ribose 1,2-cyclic phosphate 5-phosphate + H2O <=> D-Ribose 1,5-bisphosphate (R10205, EC 3.1.4.55). Catalysed by phosphoribosyl 1,2-cyclic phosphate phosphodiesterase: C1280_16120.
* Acetyl phosphate <=> Acetate. Acetyl phosphate + H2O <=> Acetate + Orthophosphate (R00317, EC 3.6.1.7). Catalysed by acylphosphatase: C1280_21495.
* Pyruvate <=> L-Cysteine. L-Cysteine + H2O <=> Hydrogen sulfide + Pyruvate + Ammonia (R00782, EC 4.4.1.1). Catalysed by cystathionine gamma-lyase: C1280_22735.
* L-Cystine <=> Thiocysteine. L-Cystine + H2O <=> Pyruvate + Ammonia + Thiocysteine (R02408, EC 4.4.1.1). Catalysed by cystathionine gamma-lyase: C1280_22735.
* L-Cysteate <=> 3-Sulfopyruvate. L-Cysteate + 2-Oxoglutarate <=> 3-Sulfopyruvate + L-Glutamate (R02433, EC 2.6.1.1). Catalysed by aspartate aminotransferase: C1280_00935, C1280_09175, C1280_32765.
* L-Cysteate <=> Pyruvate. L-Cysteate + H2O <=> Pyruvate + HSO3- + Ammonia (R07634, EC 4.4.1.25). Catalysed by L-cysteate sulfo-lyase: C1280_20085.
* D-Alanine <=> D-Alanyl-D-alanine. ATP + 2 D-Alanine <=> ADP + Orthophosphate + D-Alanyl-D-alanine (R01150, EC 6.3.2.4). Catalysed by D-alanine-D-alanine ligase: C1280_23460, C1280_23480.
* Pyruvate <=> Mercaptopyruvate. Mercaptopyruvate + Thioredoxin <=> Hydrogen sulfide + Pyruvate + Thioredoxin disulfide (R03105, EC 2.8.1.2). Catalysed by thiosulfate/3-mercaptopyruvate sulfurtransferase: C1280_12435, C1280_28510.
* 3-Sulfinylpyruvate <=> 3-Sulfino-L-alanine. 3-Sulfino-L-alanine + 2-Oxoglutarate <=> 3-Sulfinylpyruvate + L-Glutamate (R02619, EC 2.6.1.1). Catalysed by aspartate aminotransferase: C1280_00935, C1280_09175, C1280_32765.
* L-Cysteine + [Enzyme]-cysteine <=> [Enzyme]-S-sulfanylcysteine. [Enzyme]-cysteine + L-Cysteine <=> [Enzyme]-S-sulfanylcysteine + L-Alanine (R07460, EC 2.8.1.7). Catalysed by cysteine desulfurase: C1280_19175, C1280_33320.
* Mercaptopyruvate <=> L-Cysteine. L-Cysteine + 2-Oxoglutarate <=> Mercaptopyruvate + Glutamate (R00896, EC 2.6.1.1). Catalysed by aspartate aminotransferase: C1280_00935, C1280_09175, C1280_32765.
* Phosphoenolpyruvate <=> Pyruvate. Nucleoside triphosphate + Pyruvate <=> NDP + Phosphoenolpyruvate (R02320, EC 2.7.1.40). Catalysed by pyruvate kinase: pyk.
* Oxaloacetate <=> L-Aspartate. L-Aspartate + H2O + Oxygen <=> Oxaloacetate + Ammonia + Hydrogen peroxide (R00357, EC 1.4.3.16). Catalysed by L-aspartate oxidase: nadB.
* Glyoxylate <=> Glycolate. Glycolate + NAD+ <=> Glyoxylate + NADH + H+ (R00717, EC 1.1.1.26). Catalysed by glyoxylate reductase: C1280_30115.
* 2-Oxoglutarate <=> Succinyl-CoA. 2-Oxoglutarate + CoA + NAD+ <=> Succinyl-CoA + CO2 + NADH + H+ (R08549, EC 1.2.1.105). Catalysed by 2-oxoglutarate dehydrogenase E1 component: sucA; dihydrolipoyl dehydrogenase: lpdA; 2-oxoglutarate dehydrogenase E2 component (dihydrolipoamide succinyltransferase): C1280_32535.
* D-Glutamate <=> D-Glutamine. D-Glutamine + H2O <=> D-Glutamate + Ammonia (R01579, EC 3.5.1.2). Catalysed by phosphoribosylformylglycinamidine synthase subunit PurQ / glutaminase: purQ.
* D-Glutamate <=> 5-Oxo-D-proline. D-Glutamate <=> 5-Oxo-D-proline + H2O (R01583, EC 4.2.1.48). Catalysed by D-glutamate cyclase: C1280_24635.
* 2-Hydroxy-6-oxoocta-2,4,7-trienoate <=> 3-Vinylcatechol. 3-Vinylcatechol + Oxygen <=> 2-Hydroxy-6-oxoocta-2,4,7-trienoate (R05404, EC 1.13.11.2). Catalysed by catechol 2,3-dioxygenase: C1280_12355.
* (S)-Methylmalonate semialdehyde <=> Methylmalonate. (S)-Methylmalonate semialdehyde + NAD+ + H2O <=> Methylmalonate + NADH + H+ (R03869, EC 1.2.1.3). Catalysed by aldehyde dehydrogenase (NAD+): C1280_25950, C1280_35565.
* 2-Methylpropanoyl-CoA <=> [Dihydrolipoyllysine-residue (2-methylpropanoyl)transferase] S-(2-methylpropanoyl)dihydrolipoyllysine. 2-Methylpropanoyl-CoA + Enzyme N6-(dihydrolipoyl)lysine <=> CoA + [Dihydrolipoyllysine-residue (2-methylpropanoyl)transferase] S-(2-methylpropanoyl)dihydrolipoyllysine (R02662, EC 2.3.1.168). Catalysed by 2-oxoisovalerate dehydrogenase E2 component (dihydrolipoyl transacylase): C1280_30830.
* D-Phenylalanine <=> Phenylpyruvate. D-Phenylalanine + H2O + Quinone <=> Phenylpyruvate + Ammonia + Hydroquinone (R01374, EC 1.4.5.1). Catalysed by D-amino-acid dehydrogenase: C1280_09860.
* Phenylpyruvate <=> 2-Hydroxyphenylacetate. Phenylpyruvate + Oxygen <=> 2-Hydroxyphenylacetate + CO2 (R01372, EC 1.13.11.27). Catalysed by 4-hydroxyphenylpyruvate dioxygenase: hppD.
* L-Phenylalanine <=> 2-Phenylacetamide. L-Phenylalanine + Oxygen <=> 2-Phenylacetamide + CO2 (R00698, EC 1.11.1.21). Catalysed by catalase-peroxidase: katG (C1280_06510).
* L-Phenylalanine <=> Phenethylamine. L-Phenylalanine <=> Phenethylamine + CO2 (R00699, EC 4.1.1.28). Catalysed by aromatic-L-amino-acid/L-tryptophan decarboxylase: C1280_09850.
* 4-Coumaryl alcohol <=> p-Hydroxyphenyl lignin (R04007, EC 1.11.1.21). Catalysed by catalase-peroxidase: katG.
* Coniferyl alcohol <=> Guaiacyl lignin (R02596, EC 1.11.1.21). Catalysed by catalase-peroxidase: katG.
* Sinapyl alcohol <=> Syringyl lignin (R03919, EC 1.11.1.21). Catalysed by catalase-peroxidase: katG.
* Itaconate <=> Itaconyl-CoA. ATP + Itaconate + CoA <=> ADP + Orthophosphate + Itaconyl-CoA (R02404, EC 6.2.1.5). Catalysed by succinyl-CoA synthetase alpha subunit: C1280_27990; succinyl-CoA synthetase beta subunit: C1280_27980.
* Glycerone phosphate <=> Methylglyoxal. Glycerone phosphate <=> Methylglyoxal + Orthophosphate (R01016, EC 4.2.3.3). Catalysed by methylglyoxal synthase: C1280_06265.
* D-Fructose 6-phosphate <=> D-Fructose 1,6-bisphosphate. Diphosphate + D-Fructose 6-phosphate <=> Orthophosphate + D-Fructose 1,6-bisphosphate (R00764, EC 2.7.1.90). Catalysed by ATP-dependent phosphofructokinase / diphosphate-dependent phosphofructokinase: C1280_21520.
* GDP <=> GTP. GTP + Pyruvate <=> GDP + Phosphoenolpyruvate (R00430, EC 2.7.1.40). Catalysed by pyruvate kinase: pyk.
* GTP <=> 3',5'-Cyclic GMP. GTP <=> 3',5'-Cyclic GMP + Diphosphate (R00434, EC 4.6.1.1). Catalysed by adenylate cyclase: C1280_03480, C1280_28145; adenylate cyclase, class 2: cyaB (C1280_15230).
* Guanine <=> GMP. GMP + Diphosphate <=> Guanine + 5-Phospho-alpha-D-ribose 1-diphosphate (R01229, EC 2.4.2.8). Catalysed by hypoxanthine phosphoribosyltransferase: hpt (C1280_29820).
* Xanthine <=> Xanthosine 5'-phosphate. Xanthosine 5'-phosphate + Diphosphate <=> Xanthine + 5-Phospho-alpha-D-ribose 1-diphosphate (R02142, EC 2.4.2.8). Catalysed by hypoxanthine phosphoribosyltransferase: hpt.
* Xanthosine 5'-phosphate <=> Xanthosine. Xanthosine 5'-phosphate + H2O <=> Xanthosine + Orthophosphate (R02719, EC 3.1.3.5). Catalysed by 5'-nucleotidase: C1280_34900; 5'/3'-nucleotidase: C1280_04355, C1280_10500.
* Xanthosine <=> Xanthine. Xanthosine + Orthophosphate <=> Xanthine + alpha-D-Ribose 1-phosphate (R02297, EC 2.4.2.1). Catalysed by purine-nucleoside phosphorylase: C1280_07080, C1280_19600, C1280_19690.
* dGTP <=> dGMP. dGTP + H2O <=> dGMP + Diphosphate (R01855, EC 3.6.1.-). Catalysed by XTP/dITP diphosphohydrolase: rdgB (C1280_24865).
* dGTP <=> Deoxyguanosine. dGTP + H2O <=> Deoxyguanosine + Triphosphate (R01856, EC 3.1.5.1). Catalysed by dGTPase: C1280_16490.
* Deoxyguanosine <=> dGMP. dGMP + H2O <=> Deoxyguanosine + Orthophosphate (R01968, EC 3.1.3.5). Catalysed by 5'-nucleotidase: C1280_34900; 5'/3'-nucleotidase: C1280_04355, C1280_10500.
* Deoxyguanosine <=> Guanine. Deoxyguanosine + Orthophosphate <=> Guanine + 2-Deoxy-D-ribose 1-phosphate (R01969, EC 2.4.2.1). Catalysed by purine-nucleoside phosphorylase: C1280_07080, C1280_19600, C1280_19690.
* Tetrahydrofolate <=> 10-Formyltetrahydrofolate. 10-Formyltetrahydrofolate + H2O <=> Formate + Tetrahydrofolate (R00944, EC 3.5.1.10). Catalysed by formyltetrahydrofolate deformylase: purU (C1280_20160).
* Folinic acid <=> 5,10-Methenyltetrahydrofolate. ATP + Folinic acid + H+ <=> ADP + Orthophosphate + 5,10-Methenyltetrahydrofolate (R02301, EC 6.3.3.2). Catalysed by 5-formyltetrahydrofolate cyclo-ligase: C1280_18870.
* Tetrahydrofolate <=> 10-Formyltetrahydrofolate. L-Methionyl-tRNA + 10-Formyltetrahydrofolate <=> Tetrahydrofolate + N-Formylmethionyl-tRNA (R03940, EC 2.1.2.9). Catalysed by methionyl-tRNA formyltransferase: C1280_34745.
* Tetrahydrofolate <=> 5,10-Methenyltetrahydrofolate. 5'-Phosphoribosylglycinamide + 5,10-Methenyltetrahydrofolate + H2O <=> 5'-Phosphoribosyl-N-formylglycinamide + Tetrahydrofolate (R04326, EC 2.1.2.2). Catalysed by phosphoribosylglycinamide formyltransferase 1: C1280_29680.
* Thiosulfate <=> Sulfite. Thiosulfate + Cyanide ion <=> Sulfite + Thiocyanate (R01931, EC 2.8.1.1). Catalysed by thiosulfate/3-mercaptopyruvate sulfurtransferase: C1280_12435, C1280_28510; thiosulfate sulfurtransferase: C1280_28780.
* Adenylyl sulfate <=> P1,P4-Bis(5'-adenosyl)tetraphosphate. Adenylyl sulfate + ATP <=> Sulfate + P1,P4-Bis(5'-adenosyl)tetraphosphate (R01618, EC 2.7.7.53). Catalysed by ATP adenylyltransferase: C1280_27860.
* AMP <=> Adenine. AMP + H2O <=> Adenine + D-Ribose 5-phosphate (R00182, EC 3.2.2.4). Catalysed by AMP nucleosidase: C1280_19385.
* Adenosine <=> Adenine. Adenosine + Orthophosphate <=> Adenine + alpha-D-Ribose 1-phosphate (R01561, EC 2.4.2.1). Catalysed by purine-nucleoside phosphorylase: C1280_07080, C1280_19600, C1280_19690.
* AMP <=> Adenine. AMP + Diphosphate <=> Adenine + 5-Phospho-alpha-D-ribose 1-diphosphate (R00190, EC 2.4.2.7). Catalysed by adenine phosphoribosyltransferase: C1280_32715.
* P1,P4-Bis(5'-adenosyl)tetraphosphate <=> ADP. ADP + ATP <=> Orthophosphate + P1,P4-Bis(5'-adenosyl)tetraphosphate (R00126, EC 2.7.7.53). Catalysed by ATP adenylyltransferase: C1280_27860.
* ATP <=> 3',5'-Cyclic AMP. ATP <=> 3',5'-Cyclic AMP + Diphosphate (R00089, EC 4.6.1.1). Catalysed by adenylate cyclase: C1280_03480, C1280_28145; adenylate cyclase, class 2: cyaB.
* dATP <=> dADP. dATP + Pyruvate <=> dADP + Phosphoenolpyruvate (R01138, EC 2.7.1.40). Catalysed by pyruvate kinase: pyk.
* dADP <=> dAMP. ATP + dAMP <=> ADP + dADP (R01547, EC 2.7.4.3). Catalysed by adenylate kinase: C1280_33660.
* dAMP <=> Deoxyadenosine. dAMP + H2O <=> Deoxyadenosine + Orthophosphate (R02088, EC 3.1.3.5). Catalysed by 5'-nucleotidase: C1280_34900; 5'/3'-nucleotidase: C1280_04355, C1280_10500.
* Deoxyadenosine <=> Adenine. Deoxyadenosine + Orthophosphate <=> Adenine + 2-Deoxy-D-ribose 1-phosphate (R02557, EC 2.4.2.1). Catalysed by purine-nucleoside phosphorylase: C1280_07080, C1280_19600, C1280_19690.
* Dimethyl sulfone <=> Methanesulfonic acid. Dimethyl sulfone + 2 Reduced FMN + 2 Oxygen <=> Methanesulfonic acid + Formaldehyde + 2 FMN + 2 H2O (R10203, EC 1.14.14.35). Catalysed by dimethylsulfone monooxygenase: C1280_03110.
* Cob(I)yrinate a,c diamide <=> Adenosyl cobyrinate a,c diamide. Cob(I)yrinate a,c diamide + ATP <=> Adenosyl cobyrinate a,c diamide + Triphosphate (R05220, EC 2.5.1.17). Catalysed by cob(I)alamin adenosyltransferase: C1280_01015.
* 1-(5'-Phosphoribosyl)-5-amino-4-imidazolecarboxamide <=> 5-Amino-4-imidazolecarboxyamide. 1-(5'-Phosphoribosyl)-5-amino-4-imidazolecarboxamide + Diphosphate <=> 5-Amino-4-imidazolecarboxyamide + 5-Phospho-alpha-D-ribose 1-diphosphate (R04378, EC 2.4.2.7). Catalysed by adenine phosphoribosyltransferase: C1280_32715.
* Hypoxanthine <=> Deoxyinosine. Deoxyinosine + Orthophosphate <=> Hypoxanthine + 2-Deoxy-D-ribose 1-phosphate (R02748, EC 2.4.2.1). Catalysed by purine-nucleoside phosphorylase: C1280_07080, C1280_19600, C1280_19690.
* IMP <=> Hypoxanthine. IMP + Diphosphate <=> Hypoxanthine + 5-Phospho-alpha-D-ribose 1-diphosphate (R01132, EC 2.4.2.8). Catalysed by hypoxanthine phosphoribosyltransferase: hpt.
* Dimethylallyl diphosphate <=> tRNA containing 6-isopentenyladenosine. Dimethylallyl diphosphate + tRNA adenine <=> Diphosphate + tRNA containing 6-isopentenyladenosine (R01122, EC 2.5.1.75). Catalysed by tRNA dimethylallyltransferase: C1280_23785.
* 3-Methyl-2-oxobutanoic acid <=> [Dihydrolipoyllysine-residue (2-methylpropanoyl)transferase] S-(2-methylpropanoyl)dihydrolipoyllysine. 3-Methyl-2-oxobutanoic acid + Enzyme N6-(lipoyl)lysine <=> [Dihydrolipoyllysine-residue (2-methylpropanoyl)transferase] S-(2-methylpropanoyl)dihydrolipoyllysine + CO2 (R01701, EC 1.2.4.4). Catalysed by 2-oxoisovalerate dehydrogenase E1 component subunit alpha: C1280_30840; 2-oxoisovalerate dehydrogenase E1 component subunit beta: C1280_30835.
* 2-Oxobutanoate <=> 2-(alpha-Hydroxypropyl)thiamine diphosphate. 2-Oxobutanoate + Thiamin diphosphate <=> 2-(alpha-Hydroxypropyl)thiamine diphosphate + CO2 (R10996, EC 1.2.4.4). Catalysed by 2-oxoisovalerate dehydrogenase E1 component subunit alpha: C1280_30840; 2-oxoisovalerate dehydrogenase E1 component subunit beta: C1280_30835.
* 2-(alpha-Hydroxypropyl)thiamine diphosphate <=> Enzyme N6-(S-propyldihydrolipoyl)lysine. 2-(alpha-Hydroxypropyl)thiamine diphosphate + Enzyme N6-(lipoyl)lysine <=> Enzyme N6-(S-propyldihydrolipoyl)lysine + Thiamin diphosphate (R10997, EC 1.2.4.4). Catalysed by 2-oxoisovalerate dehydrogenase E1 component subunit alpha: C1280_30840; 2-oxoisovalerate dehydrogenase E1 component subunit beta: C1280_30835.
* (S)-3-Methyl-2-oxopentanoic acid <=> [Dihydrolipoyllysine-residue (2-methylpropanoyl)transferase] S-(2-methylbutanoyl)dihydrolipoyllysine. (S)-3-Methyl-2-oxopentanoic acid + Enzyme N6-(lipoyl)lysine <=> [Dihydrolipoyllysine-residue (2-methylpropanoyl)transferase] S-(2-methylbutanoyl)dihydrolipoyllysine + CO2 (R04225, EC 1.2.4.4). Catalysed by 2-oxoisovalerate dehydrogenase E1 component subunit alpha: C1280_30840; 2-oxoisovalerate dehydrogenase E1 component subunit beta: C1280_30835.
* (S)-2-Methylbutanoyl-CoA <=> [Dihydrolipoyllysine-residue (2-methylpropanoyl)transferase] S-(2-methylbutanoyl)dihydrolipoyllysine. (S)-2-Methylbutanoyl-CoA + Enzyme N6-(dihydrolipoyl)lysine <=> CoA + [Dihydrolipoyllysine-residue (2-methylpropanoyl)transferase] S-(2-methylbutanoyl)dihydrolipoyllysine (R03174, EC 2.3.1.168). Catalysed by 2-oxoisovalerate dehydrogenase E2 component (dihydrolipoyl transacylase): C1280_30830.
* alpha-D-Glucose <=> D-Fructose (R00878, EC 5.3.1.5). Catalysed by xylose isomerase: xylA (C1280_03885).
* D-Fructose <=> D-Fructose 6-phosphate. ATP + D-Fructose <=> ADP + D-Fructose 6-phosphate (R00760, EC 2.7.1.4). Catalysed by fructokinase: C1280_31295.
* alpha-D-Glucose <=> beta-D-Glucose (R01602, EC 5.1.3.3). Catalysed by aldose 1-epimerase: C1280_10070, C1280_30920.
* beta-D-Glucose <=> beta-D-Glucose 6-phosphate. ATP + beta-D-Glucose <=> ADP + beta-D-Glucose 6-phosphate (R01600, EC 2.7.1.2). Catalysed by glucokinase: C1280_04410, C1280_04430, C1280_04445.
* CTP <=> CMP. CTP + H2O <=> CMP + Diphosphate (R00515, EC 3.6.1.-). Catalysed by nucleoside triphosphate pyrophosphatase: maf (C1280_30995).
* CMP <=> Cytidine. CMP + H2O <=> Cytidine + Orthophosphate (R00511, EC 3.1.3.5). Catalysed by 5'-nucleotidase: C1280_34900; 5'/3'-nucleotidase: C1280_04355, C1280_10500.
* Cytidine <=> Uridine. Cytidine + H2O <=> Uridine + Ammonia (R01878, EC 3.5.4.5). Catalysed by cytidine deaminase: C1280_09775.
* Uracil <=> Pseudouridine 5'-phosphate. Uracil + D-Ribose 5-phosphate <=> Pseudouridine 5'-phosphate + H2O (R01055, EC 4.2.1.70). Catalysed by pseudouridylate synthase: C1280_22980.
* CDP <=> CMP. ATP + CMP <=> ADP + CDP (R00512, EC 2.7.4.25). Catalysed by CMP/dCMP kinase: C1280_17575.
* dCTP <=> dUTP. dCTP + H2O <=> dUTP + Ammonia (R02325, EC 3.5.4.13). Catalysed by dCTP deaminase: C1280_10945.
* dUDP <=> dUMP. ATP + dUMP <=> ADP + dUDP (R02098, EC 2.7.4.9). Catalysed by dTMP kinase: tmk.
* L-Lysine <=> (3S)-3,6-Diaminohexanoate (R00461, EC 5.4.3.2). Catalysed by lysine 2,3-aminomutase: C1280_23490.
* L-Serine <=> L-Cysteine. L-Serine + Hydrogen sulfide <=> L-Cysteine + H2O (R00891, EC 4.2.1.22). Catalysed by cystathionine beta-synthase: C1280_22715.
* L-Serine <=> 5,10-Methylenetetrahydromethanopterin. L-Serine + 5,6,7,8-Tetrahydromethanopterin <=> 5,10-Methylenetetrahydromethanopterin + Glycine + H2O (R09099, EC 2.1.2.1). Catalysed by glycine hydroxymethyltransferase: glyA.
* Uroporphyrinogen I <=> Coproporphyrinogen I. Uroporphyrinogen I <=> Coproporphyrinogen I + 4 CO2 (R04972, EC 4.1.1.37). Catalysed by uroporphyrinogen decarboxylase: C1280_06470.
* Protoporphyrin <=> Magnesium protoporphyrin. ATP + Protoporphyrin + Magnesium cation + H2O <=> ADP + Orthophosphate + Magnesium protoporphyrin + 2 H+ (R03877, EC 6.6.1.1). Catalysed by magnesium chelatase subunit I: C1280_22820.
* Heme <=> Heme O. Heme + H2O + trans,trans-Farnesyl diphosphate <=> Heme O + Diphosphate (R07411, EC 2.5.1.141). Catalysed by heme o synthase: cyoE (C1280_03335).
* Heme O <=> Heme A. Heme O + H2O + 2 Acceptor <=> Heme A + 2 Reduced acceptor (R07412, EC 1.17.99.9). Catalysed by heme a synthase: C1280_03330.
* Hydroxyproline <=> L-1-Pyrroline-3-hydroxy-5-carboxylate. Hydroxyproline + NAD+ <=> L-1-Pyrroline-3-hydroxy-5-carboxylate + NADH + H+ (R03291, EC 1.5.1.2). Catalysed by pyrroline-5-carboxylate reductase: proC.
* Hydroxyproline <=> L-1-Pyrroline-3-hydroxy-5-carboxylate. Hydroxyproline + NADP+ <=> L-1-Pyrroline-3-hydroxy-5-carboxylate + NADPH + H+ (R03293, EC 1.5.1.2). Catalysed by pyrroline-5-carboxylate reductase: proC.
* alpha-D-Ribose 1-phosphate <=> D-Ribose 5-phosphate (R01057, EC 5.4.2.2). Catalysed by phosphoglucomutase: C1280_09445.
* UMP <=> UTP. UTP + H2O <=> UMP + Diphosphate (R00662, EC 3.6.1.-). Catalysed by nucleoside triphosphate pyrophosphatase: maf.
* UMP <=> Uridine. UMP + H2O <=> Uridine + Orthophosphate (R00963, EC 3.1.3.5). Catalysed by 5'-nucleotidase: C1280_34900; 5'/3'-nucleotidase: C1280_04355, C1280_10500.
* UMP <=> Uracil. UMP + Diphosphate <=> Uracil + 5-Phospho-alpha-D-ribose 1-diphosphate (R00966, EC 2.4.2.9). Catalysed by uracil phosphoribosyltransferase: C1280_11180.
* Thiamin diphosphate <=> Thiamin monophosphate. Thiamin diphosphate + H2O <=> Thiamin monophosphate + Orthophosphate (R00615, EC 3.6.1.-). Catalysed by ribosome biogenesis GTPase / thiamine phosphate phosphatase: rsgA.
* Thiamin diphosphate <=> Thiamin triphosphate. Thiamin diphosphate + ADP <=> Thiamin triphosphate + AMP (R11319, EC 2.7.4.3). Catalysed by adenylate kinase: C1280_33660.
* Inositol 1-phosphate <=> myo-Inositol. Inositol 1-phosphate + H2O <=> myo-Inositol + Orthophosphate (R01185, EC 3.1.3.25). Catalysed by myo-inositol-1(or 4)-monophosphatase: C1280_34445.
* D-Tagaturonate <=> D-Fructuronate (R11624, EC 5.1.2.7). Catalysed by tagaturonate epimerase: C1280_10750.
* Triacylated phosphatidyl-myo-inositol monomannoside <=> Triacylated phosphatidyl-myo-inositol dimannoside. GDP-D-mannose + Triacylated phosphatidyl-myo-inositol monomannoside <=> GDP + Triacylated phosphatidyl-myo-inositol dimannoside (R12041, EC 2.4.1.346). Catalysed by phosphatidyl-myo-inositol dimannoside synthase: C1280_25765.
* Phosphatidyl-myo-inositol monomannoside <=> Phosphatidyl-myo-inositol dimannoside. GDP-D-mannose + Phosphatidyl-myo-inositol monomannoside <=> GDP + Phosphatidyl-myo-inositol dimannoside (R12040, EC 2.4.1.346). Catalysed by phosphatidyl-myo-inositol dimannoside synthase: C1280_25765.
* Menaquinone <=> Menaquinol. Menaquinone + H+ + NADH <=> Menaquinol + NAD+ (R02964, EC 1.6.5.2). Catalysed by NAD(P)H dehydrogenase (quinone): C1280_19880.
* 2-Polyprenyl-6-methoxy-1,4-benzoquinone <=> 2-Polyprenyl-3-methyl-6-methoxy-1,4-benzoquinone. 2-Polyprenyl-6-methoxy-1,4-benzoquinone + S-Adenosyl-L-methionine <=> 2-Polyprenyl-3-methyl-6-methoxy-1,4-benzoquinone + S-Adenosyl-L-homocysteine (R08774). Catalysed by demethylmenaquinone methyltransferase / 2-methoxy-6-polyprenyl-1,4-benzoquinol methylase: C1280_06465.
* alpha,alpha-Trehalose <=> D-Glucose. alpha,alpha-Trehalose + H2O <=> 2 D-Glucose (R00010, EC 3.2.1.28). Catalysed by alpha,alpha-trehalase: C1280_06780.
* UDP-glucose <=> alpha,alpha'-Trehalose 6-phosphate. UDP-glucose + alpha-D-Glucose 6-phosphate <=> UDP + alpha,alpha'-Trehalose 6-phosphate (R02737, EC 2.4.1.15). Catalysed by trehalose 6-phosphate synthase: C1280_00490, C1280_17735.
* alpha,alpha'-Trehalose 6-phosphate <=> alpha,alpha-Trehalose. alpha,alpha'-Trehalose 6-phosphate + H2O <=> alpha,alpha-Trehalose + Orthophosphate (R02778, EC 3.1.3.12). Catalysed by trehalose 6-phosphate phosphatase: otsB (C1280_17730).
* D-Glucuronolactone <=> D-Glucarate. D-Glucuronolactone + NAD+ + 2 H2O <=> D-Glucarate + NADH + H+ (R02957, EC 1.2.1.3). Catalysed by aldehyde dehydrogenase (NAD+): C1280_25950, C1280_35565.
* Indole-3-acetaldehyde <=> Indole-3-acetate. Indole-3-acetaldehyde + NAD+ + H2O <=> Indole-3-acetate + NADH + H+ (R02678, EC 1.2.1.3). Catalysed by aldehyde dehydrogenase (NAD+): C1280_25950, C1280_35565.
* 3-Hydroxyanthranilate <=> Cinnavalininate. 2 3-Hydroxyanthranilate + 4 Oxygen <=> Cinnavalininate + 2 Superoxide + 2 Hydrogen peroxide + 2 H+ (R02670, EC 1.11.1.21, 1.11.1.6). Catalysed by catalase: C1280_04965, C1280_34665; catalase-peroxidase: katG.
* Nicotinate <=> Nicotinamide. Nicotinamide + H2O <=> Nicotinate + Ammonia (R01268, EC 3.5.1.19). Catalysed by nicotinamidase/pyrazinamidase: C1280_35530.
* Nicotinate D-ribonucleotide <=> Nicotinate D-ribonucleoside. Nicotinate D-ribonucleotide + H2O <=> Nicotinate D-ribonucleoside + Orthophosphate (R03346, EC 3.1.3.5). Catalysed by 5'-nucleotidase: C1280_34900; 5'/3'-nucleotidase: C1280_04355, C1280_10500.
* Nicotinate D-ribonucleoside <=> Nicotinate. Nicotinate D-ribonucleoside + Orthophosphate <=> Nicotinate + alpha-D-Ribose 1-phosphate + H+ (R02295, EC 2.4.2.1). Catalysed by purine-nucleoside phosphorylase: C1280_07080, C1280_19600, C1280_19690.
* NAD+ <=> NADP+. NADPH + NAD+ <=> NADP+ + NADH (R00112, EC 1.6.1.1). Catalysed by NAD(P) transhydrogenase: C1280_04825, C1280_33060.
* NAD+ <=> Nicotinamide. NAD+ + Histone N6-acetyl-L-lysine + H2O <=> Nicotinamide + Histone-L-lysine + O-Acetyl-ADP-ribose + H+ (R10633, EC 2.3.1.286). Catalysed by NAD-dependent protein deacetylase/lipoamidase: C1280_12585.
* NAD+ <=> Nicotinamide. NAD+ + Protein N6-acetyl-L-lysine + H2O <=> Nicotinamide + Protein lysine + O-Acetyl-ADP-ribose + H+ (R10634, EC 2.3.1.286). Catalysed by NAD-dependent protein deacetylase/lipoamidase: C1280_12585.
* dGDP <=> dGTP. dGTP + Pyruvate <=> dGDP + Phosphoenolpyruvate (R01858, EC 2.7.1.40). Catalysed by pyruvate kinase: pyk.
* dGDP <=> dGMP. ATP + dGMP <=> ADP + dGDP (R02090, EC 2.7.4.8). Catalysed by guanylate kinase: C1280_04165.
* dCDP <=> dCMP. ATP + dCMP <=> ADP + dCDP (R01665, EC 2.7.4.25). Catalysed by CMP/dCMP kinase: C1280_17575.
* Links Enzyme N6-(lipoyl)lysine + 4-Methyl-2-oxopentanoate and [Dihydrolipoyllysine-residue (2-methylpropanoyl)transferase] S-(3-methylbutanoyl)dihydrolipoyllysine. 4-Methyl-2-oxopentanoate + Enzyme N6-(lipoyl)lysine <=> [Dihydrolipoyllysine-residue (2-methylpropanoyl)transferase] S-(3-methylbutanoyl)dihydrolipoyllysine + CO2 (R01702, EC 1.2.4.4). Catalysed by 2-oxoisovalerate dehydrogenase E1 component subunit alpha: C1280_30840; 2-oxoisovalerate dehydrogenase E1 component subunit beta: C1280_30835.
* L-Alanine <=> Pyruvate. L-Alanine + NAD+ + H2O <=> Pyruvate + Ammonia + NADH + H+ (R00396, EC 1.4.1.1). Catalysed by alanine dehydrogenase: ald (C1280_36470).
* 2,3-Dihydroxytoluene <=> 2-Hydroxy-6-keto-2,4-heptadienoate. 2,3-Dihydroxytoluene + Oxygen <=> 2-Hydroxy-6-keto-2,4-heptadienoate (R04089, EC 1.13.11.2). Catalysed by catechol 2,3-dioxygenase: C1280_12355.
* Formylmethanofuran <=> Formate. Formylmethanofuran + H2O <=> Formate + Methanofuran (R08060, EC 1.2.7.12). Catalysed by formylmethanofuran dehydrogenase subunit A: C1280_18910; formylmethanofuran dehydrogenase subunit C: C1280_18535.
* Formate <=> CO2. Formate + NAD+ <=> H+ + CO2 + NADH (R00519, EC 1.17.1.9). Catalysed by formate dehydrogenase major subunit: C1280_13150, fdnG (C1280_13155); formate dehydrogenase iron-sulfur subunit: C1280_13160; formate dehydrogenase beta subunit: C1280_23995.
* Formate <=> Oxalate. Oxalate <=> Formate + CO2 (R00522, EC 4.1.1.2). Catalysed by oxalate decarboxylase: C1280_34625.
* 5,10-Methenyltetrahydromethanopterin <=> 5,10-Methylenetetrahydromethanopterin. 5,10-Methylenetetrahydromethanopterin + NADP+ <=> 5,10-Methenyltetrahydromethanopterin + NADPH (R08059, EC 1.5.1.-). Catalysed by methylenetetrahydrofolate/methylenetetrahydromethanopterin dehydrogenase (NADP+): C1280_25115.
* 4-Guanidinobutanoate <=> 4-Aminobutanoate. L-Arginine + 4-Aminobutanoate <=> L-Ornithine + 4-Guanidinobutanoate (R01989, EC 2.1.4.1). Catalysed by glycine amidinotransferase: C1280_30850.
* Indole <=> L-Tryptophan. L-Serine + Indole <=> L-Tryptophan + H2O (R00674, EC 4.2.1.20). Catalysed by tryptophan synthase alpha chain: C1280_36930; tryptophan synthase beta chain: trpB.
* Pyridoxal phosphate <=> Pyridoxamine phosphate. Pyridoxamine phosphate + H2O + Oxygen <=> Pyridoxal phosphate + Ammonia + Hydrogen peroxide (R00277, EC 1.4.3.5). Catalysed by pyridoxamine 5'-phosphate oxidase: pdxH.
* D-Gluconic acid <=> D-Glucono-1,5-lactone. D-Glucono-1,5-lactone + H2O <=> D-Gluconic acid (R01519, EC 3.1.1.17). Catalysed by gluconolactonase: C1280_01400, C1280_23765.
* D-Glucono-1,5-lactone <=> beta-D-Glucose. beta-D-Glucose + NAD+ <=> D-Glucono-1,5-lactone + NADH + H+ (R01520, EC 1.1.1.47). Catalysed by glucose 1-dehydrogenase: C1280_14315.
* D-Glucono-1,5-lactone <=> beta-D-Glucose. beta-D-Glucose + NADP+ <=> D-Glucono-1,5-lactone + NADPH + H+ (R01521, EC 1.1.1.47). Catalysed by glucose 1-dehydrogenase: C1280_14315.
